A KEGG organism pathway
Organism: Streptomyces phytohabitans (Prokaryotes > Bacteria > Actinomycetota > Streptomyces)
Derived from the reference map by orthology, which does not show that the pathway is active here.
Only part of this genome's gene assignments is listed here. (part 2 of 4)

Reaction sequence 18:
4. L-2,4-Diaminobutanoate <=> N(gamma)-Acetyldiaminobutyrate. L-2,4-Diaminobutanoate + Acetyl-CoA <=> N(gamma)-Acetyldiaminobutyrate + CoA (R06978, EC 2.3.1.178). Catalysed by L-2,4-diaminobutyric acid acetyltransferase: ectA (ABXR15_22940).
5. N(gamma)-Acetyldiaminobutyrate <=> Ectoine. N(gamma)-Acetyldiaminobutyrate <=> H2O + Ectoine (R06979, EC 4.2.1.108). Catalysed by L-ectoine synthase: ABXR15_22930.

Reaction sequence 19 (genes listed for only part of it):
1. Oxaloacetate + Acetyl-CoA <=> Citrate. Reaction R00351.
2. Citrate <=> Isocitrate. Citrate <=> cis-Aconitate + H2O (R01325, EC 4.2.1.3). Catalysed by aconitate hydratase A / 2-methylisocitrate dehydratase: acnA (ABXR15_04225). Then: Isocitrate <=> cis-Aconitate + H2O (R01900, EC 4.2.1.3). Catalysed by aconitate hydratase A / 2-methylisocitrate dehydratase: acnA. Alternatively: Citrate <=> Isocitrate (R01324, EC 4.2.1.3). Catalysed by aconitate hydratase A / 2-methylisocitrate dehydratase: acnA.
3. Isocitrate <=> 2-Oxoglutarate. Reaction R01899 then R00268 or R00267 or R00709.

Reaction sequence 20 (genes listed for only part of it):
1. Pantothenate <=> D-4'-Phosphopantothenate. ATP + Pantothenate <=> ADP + D-4'-Phosphopantothenate (R03018, EC 2.7.1.33). Catalysed by type I pantothenate kinase: coaA (ABXR15_09700).
2. D-4'-Phosphopantothenate <=> (R)-4'-Phosphopantothenoyl-L-cysteine. Reaction R04230 or R04231.
3. (R)-4'-Phosphopantothenoyl-L-cysteine <=> Pantetheine 4'-phosphate. Reaction R03269.
4. Pantetheine 4'-phosphate <=> Dephospho-CoA. ATP + Pantetheine 4'-phosphate <=> Diphosphate + Dephospho-CoA (R03035, EC 2.7.7.3). Catalysed by pantetheine-phosphate adenylyltransferase: coaD (ABXR15_06105).
5. Dephospho-CoA <=> CoA. ATP + Dephospho-CoA <=> ADP + CoA (R00130, EC 2.7.1.24). Catalysed by dephospho-CoA kinase: coaE (ABXR15_22330).

Reaction sequence 21 (genes listed for only part of it):
1. Xanthine <=> Urate. Reaction R02103 or R02107.
2. Urate <=> 5-Hydroxyisourate. Urate + Oxygen + H2O <=> 5-Hydroxyisourate + Hydrogen peroxide (R02106, EC 1.7.3.3). Catalysed by urate oxidase: pucL (ABXR15_03640).
3. 5-Hydroxyisourate <=> 5-Hydroxy-2-oxo-4-ureido-2,5-dihydro-1H-imidazole-5-carboxylate. Reaction R06601.
4. 5-Hydroxy-2-oxo-4-ureido-2,5-dihydro-1H-imidazole-5-carboxylate <=> (S)-Allantoin. Reaction R06604.
5. (S)-Allantoin <=> Allantoate. (S)-Allantoin + H2O <=> Allantoate (R02425, EC 3.5.2.5). Catalysed by allantoinase: allB (ABXR15_03560).
6. Allantoate <=> Urea. Allantoate + H2O <=> (S)-Ureidoglycolate + Urea (R02422, EC 3.5.3.4). Catalysed by allantoicase: alc (ABXR15_03555).

Reaction sequence 22:
1. Pyruvate + Thiamin diphosphate => 2-(alpha-Hydroxyethyl)thiamine diphosphate. Pyruvate + Thiamin diphosphate <=> 2-(alpha-Hydroxyethyl)thiamine diphosphate + CO2 (R00014, EC 1.2.4.1, 2.2.1.6). Catalysed by pyruvate dehydrogenase E1 component: ABXR15_19935; acetolactate synthase I/II/III large subunit: ABXR15_02325; acetolactate synthase I/III small subunit: ilvN.
2. 2-(alpha-Hydroxyethyl)thiamine diphosphate + Enzyme N6-(lipoyl)lysine <=> [Dihydrolipoyllysine-residue acetyltransferase] S-acetyldihydrolipoyllysine + Thiamin diphosphate (R03270, EC 1.2.4.1). Catalysed by pyruvate dehydrogenase E1 component: ABXR15_19935.
3. [Dihydrolipoyllysine-residue acetyltransferase] S-acetyldihydrolipoyllysine => Acetyl-CoA + Enzyme N6-(dihydrolipoyl)lysine. Acetyl-CoA + Enzyme N6-(dihydrolipoyl)lysine <=> CoA + [Dihydrolipoyllysine-residue acetyltransferase] S-acetyldihydrolipoyllysine (R02569, EC 2.3.1.12). Catalysed by pyruvate dehydrogenase E2 component (dihydrolipoyllysine-residue acetyltransferase): sucB (ABXR15_21380).
  Alternative to steps 1-3: Pyruvate <=> Acetyl-CoA. Pyruvate + CoA + NAD+ <=> Acetyl-CoA + CO2 + NADH + H+ (R00209, EC 1.2.1.104). Catalysed by pyruvate dehydrogenase E1 component: ABXR15_19935; dihydrolipoyl dehydrogenase: lpdA; pyruvate dehydrogenase E2 component (dihydrolipoyllysine-residue acetyltransferase): sucB. Alternatively: 2 Reduced ferredoxin + Acetyl-CoA + CO2 + 2 H+ <=> 2 Oxidized ferredoxin + Pyruvate + CoA (R01196, EC 1.2.7.11). Catalysed by 2-oxoglutarate/2-oxoacid ferredoxin oxidoreductase subunit beta: ABXR15_10215.
4. Enzyme N6-(dihydrolipoyl)lysine <=> Enzyme N6-(lipoyl)lysine. Reaction R07618 (lpdA), as in step 3 of reaction sequence 13.

Reaction sequence 23 (genes listed for only part of it):
1. L-Ornithine <=> L-Glutamate 5-semialdehyde. L-Ornithine + 2-Oxoglutarate <=> L-Glutamate 5-semialdehyde + L-Glutamate (R00667, EC 2.6.1.13). Catalysed by ornithine--oxo-acid transaminase: ABXR15_01945, rocD (ABXR15_04305).
2. L-Glutamate 5-semialdehyde <=> (S)-1-Pyrroline-5-carboxylate. L-Glutamate 5-semialdehyde <=> (S)-1-Pyrroline-5-carboxylate + H2O (R03314). Non-enzymatic.
3. (S)-1-Pyrroline-5-carboxylate <=> L-Proline. L-Proline + NAD+ <=> (S)-1-Pyrroline-5-carboxylate + NADH + H+ (R01248, EC 1.5.1.2). Catalysed by pyrroline-5-carboxylate reductase: proC (ABXR15_10700). Alternatively: L-Proline + NADP+ <=> (S)-1-Pyrroline-5-carboxylate + NADPH + H+ (R01251, EC 1.5.1.2). Catalysed by pyrroline-5-carboxylate reductase: proC.
4. L-Proline <=> (S)-1-Pyrroline-5-carboxylate. Reaction R01253.

Reaction sequence 24 (genes listed for only part of it):
1. Sulfate <=> Adenylyl sulfate. ATP + Sulfate <=> Diphosphate + Adenylyl sulfate (R00529, EC 2.7.7.4). Catalysed by sulfate adenylyltransferase subunit 2: cysD (ABXR15_01090), cysD (ABXR15_03960).
2. Adenylyl sulfate <=> 3'-Phosphoadenylyl sulfate. ATP + Adenylyl sulfate <=> ADP + 3'-Phosphoadenylyl sulfate (R00509, EC 2.7.1.25). Catalysed by adenylylsulfate kinase: cysC (ABXR15_01085).
3. 3'-Phosphoadenylyl sulfate <=> Sulfite. Reaction R02021.
4. Sulfite <=> Hydrogen sulfide. Reaction R00858 or R00859.

Reaction sequence 25 (genes listed for only part of it):
1. D-Galactose <=> alpha-D-Galactose. Reaction R10619.
2. alpha-D-Galactose <=> alpha-D-Galactose 1-phosphate. ATP + alpha-D-Galactose <=> ADP + alpha-D-Galactose 1-phosphate (R01092, EC 2.7.1.6). Catalysed by galactokinase: galK (ABXR15_16620).
3. alpha-D-Galactose 1-phosphate + UDP-glucose <=> UDP-alpha-D-galactose + D-Glucose 1-phosphate. UDP-glucose + alpha-D-Galactose 1-phosphate <=> D-Glucose 1-phosphate + UDP-alpha-D-galactose (R00955, EC 2.7.7.12). Catalysed by UDPglucose--hexose-1-phosphate uridylyltransferase: galT (ABXR15_16610).
4. UDP-alpha-D-galactose <=> UDP-glucose. Reaction R00291.

Reaction sequence 26 (genes listed for only part of it):
1. 3-Methyl-2-oxobutanoic acid + Acetyl-CoA <=> alpha-Isopropylmalate. Reaction R01213.
2. alpha-Isopropylmalate => (2R,3S)-3-Isopropylmalate. alpha-Isopropylmalate <=> 2-Isopropylmaleate + H2O (R03968, EC 4.2.1.33). Catalysed by 3-isopropylmalate/(R)-2-methylmalate dehydratase large subunit: leuC (ABXR15_04850), leuC (ABXR15_06185); 3-isopropylmalate/(R)-2-methylmalate dehydratase small subunit: leuD (ABXR15_06180). Then: (2R,3S)-3-Isopropylmalate <=> 2-Isopropylmaleate + H2O (R04001, EC 4.2.1.33). Catalysed by 3-isopropylmalate/(R)-2-methylmalate dehydratase large subunit: leuC; 3-isopropylmalate/(R)-2-methylmalate dehydratase small subunit: leuD.
3. (2R,3S)-3-Isopropylmalate <=> 4-Methyl-2-oxopentanoate. Reaction R04426 then R01652.

Reaction sequence 27 (genes listed for only part of it):
1. GTP <=> Formamidopyrimidine nucleoside triphosphate. GTP + H2O <=> Formamidopyrimidine nucleoside triphosphate (R00428, EC 3.5.4.16). Catalysed by GTP cyclohydrolase IA: folE (ABXR15_11110).
2. Formamidopyrimidine nucleoside triphosphate <=> 2,5-Diaminopyrimidine nucleoside triphosphate. Formamidopyrimidine nucleoside triphosphate + H2O <=> 2,5-Diaminopyrimidine nucleoside triphosphate + Formate (R05046, EC 3.5.4.16). Catalysed by GTP cyclohydrolase IA: folE.
3. 2,5-Diaminopyrimidine nucleoside triphosphate <=> 2,5-Diamino-6-(5'-triphosphoryl-3',4'-trihydroxy-2'-oxopentyl)-amino-4-oxopyrimidine (R05048, EC 3.5.4.16). Catalysed by GTP cyclohydrolase IA: folE.
4. 2,5-Diamino-6-(5'-triphosphoryl-3',4'-trihydroxy-2'-oxopentyl)-amino-4-oxopyrimidine <=> 7,8-Dihydroneopterin 3'-triphosphate. 7,8-Dihydroneopterin 3'-triphosphate + H2O <=> 2,5-Diamino-6-(5'-triphosphoryl-3',4'-trihydroxy-2'-oxopentyl)-amino-4-oxopyrimidine (R04639, EC 3.5.4.16). Catalysed by GTP cyclohydrolase IA: folE.
5. 7,8-Dihydroneopterin 3'-triphosphate <=> Dihydroneopterin phosphate. Reaction R04638.
6. Dihydroneopterin phosphate <=> 7,8-Dihydroneopterin. Reaction R04621.
  Alternative to steps 5-6: 7,8-Dihydroneopterin 3'-triphosphate <=> 7,8-Dihydroneopterin. 7,8-Dihydroneopterin 3'-triphosphate + 3 H2O <=> 7,8-Dihydroneopterin + 3 Orthophosphate (R04620, EC 3.1.3.1). Catalysed by alkaline phosphatase D: ABXR15_20795, ABXR15_26555.
7. 7,8-Dihydroneopterin <=> 6-(Hydroxymethyl)-7,8-dihydropterin. 7,8-Dihydroneopterin <=> Glycolaldehyde + 6-(Hydroxymethyl)-7,8-dihydropterin (R03504, EC 4.1.2.25). Catalysed by 7,8-dihydroneopterin aldolase/epimerase/oxygenase: folB (ABXR15_10970).
8. 6-(Hydroxymethyl)-7,8-dihydropterin <=> 6-Hydroxymethyl-7,8-dihydropterin diphosphate. ATP + 6-(Hydroxymethyl)-7,8-dihydropterin <=> AMP + 6-Hydroxymethyl-7,8-dihydropterin diphosphate (R03503, EC 2.7.6.3). Catalysed by 2-amino-4-hydroxy-6-hydroxymethyldihydropteridine diphosphokinase: folK (ABXR15_10965).
9. From the product of step 7: 6-(Hydroxymethyl)-7,8-dihydropterin <=> Dihydropteroate. 6-(Hydroxymethyl)-7,8-dihydropterin + 4-Aminobenzoate <=> Dihydropteroate + H2O (R03066, EC 2.5.1.15). Catalysed by dihydropteroate synthase: folP (ABXR15_10975).
10. From the product of step 8: 6-Hydroxymethyl-7,8-dihydropterin diphosphate <=> Dihydropteroate. 6-Hydroxymethyl-7,8-dihydropterin diphosphate + 4-Aminobenzoate <=> Diphosphate + Dihydropteroate (R03067, EC 2.5.1.15). Catalysed by dihydropteroate synthase: folP.
11. Dihydropteroate <=> Dihydrofolate. Reaction R02237.
12. Dihydrofolate <=> Tetrahydrofolate. Reaction R00936 or R00939.

Reaction sequence 28 (genes listed for only part of it):
1. beta-D-Glucose 6-phosphate <=> D-Glucono-1,5-lactone 6-phosphate. Reaction R02736 (zwf), as in step 1 of reaction sequence 9. Alternatively: Reaction R10907 (zwf), as in step 1 of reaction sequence 9.
2. D-Glucono-1,5-lactone 6-phosphate <=> 6-Phospho-D-gluconate. Reaction R02035 (pgl, ABXR15_12205), as in step 2 of reaction sequence 9.
3. 6-Phospho-D-gluconate <=> D-Ribulose 5-phosphate. Reaction R01528 (gnd), as in step 3 of reaction sequence 9. Alternatively: Reaction R10221 (gnd), as in step 3 of reaction sequence 9.
4. D-Ribulose 5-phosphate <=> D-Xylulose 5-phosphate (R01529, EC 5.1.3.1). Catalysed by ribulose-phosphate 3-epimerase: rpe (ABXR15_25995).
5. From the product of step 3: D-Ribulose 5-phosphate <=> D-Ribose 5-phosphate. Reaction R01056.
6. D-Ribose 5-phosphate + D-Xylulose 5-phosphate <=> Sedoheptulose 7-phosphate + D-Glyceraldehyde 3-phosphate. Reaction R01641.
7. Sedoheptulose 7-phosphate + D-Glyceraldehyde 3-phosphate <=> D-Erythrose 4-phosphate + D-Fructose 6-phosphate (R08575, EC 2.2.1.2). Catalysed by transaldolase: tal (ABXR15_22595).
8. D-Erythrose 4-phosphate + D-Xylulose 5-phosphate <=> D-Fructose 6-phosphate + D-Glyceraldehyde 3-phosphate. Reaction R01067.
9. D-Fructose 6-phosphate <=> alpha-D-Glucose 6-phosphate. Reaction R13199 (pgi), as in step 2 of reaction sequence 7.
10. alpha-D-Glucose 6-phosphate <=> beta-D-Glucose 6-phosphate (R02739, EC 5.3.1.9). Catalysed by glucose-6-phosphate isomerase: pgi.

Reaction sequence 29 (genes listed for only part of it):
1. CO2 + D-Ribulose 1,5-bisphosphate <=> 3-Phospho-D-glycerate. Reaction R00024.
2. 3-Phospho-D-glycerate <=> 3-Phospho-D-glyceroyl phosphate. Reaction R01512.
3. 3-Phospho-D-glyceroyl phosphate <=> D-Glyceraldehyde 3-phosphate. Reaction R01061 (gap), as in step 6 of reaction sequence 7.
4. D-Glyceraldehyde 3-phosphate <=> Glycerone phosphate. Reaction R01015 (tpiA), as in step 5 of reaction sequence 7.
5. D-Glyceraldehyde 3-phosphate + Glycerone phosphate <=> D-Fructose 1,6-bisphosphate. Reaction R01068 (fbaA), as in step 4 of reaction sequence 7.
6. D-Fructose 1,6-bisphosphate <=> D-Fructose 6-phosphate. D-Fructose 1,6-bisphosphate + H2O <=> D-Fructose 6-phosphate + Orthophosphate (R00762, EC 3.1.3.11). Catalysed by fructose-1,6-bisphosphatase II: glpX (ABXR15_08100).
7. D-Fructose 6-phosphate + D-Glyceraldehyde 3-phosphate <=> D-Erythrose 4-phosphate + D-Xylulose 5-phosphate. Reaction R01067.
8. D-Erythrose 4-phosphate + Glycerone phosphate <=> Sedoheptulose 1,7-bisphosphate. Sedoheptulose 1,7-bisphosphate <=> Glycerone phosphate + D-Erythrose 4-phosphate (R01829, EC 4.1.2.13). Catalysed by fructose-bisphosphate aldolase, class II: fbaA.
9. From the product of step 7: D-Erythrose 4-phosphate + D-Fructose 6-phosphate <=> Sedoheptulose 7-phosphate + D-Glyceraldehyde 3-phosphate. Reaction R08575 (tal), as in step 7 of reaction sequence 28.
10. From the product of step 8: Sedoheptulose 1,7-bisphosphate <=> Sedoheptulose 7-phosphate. Reaction R01845.
11. Sedoheptulose 7-phosphate + D-Glyceraldehyde 3-phosphate <=> D-Ribose 5-phosphate + D-Xylulose 5-phosphate. Reaction R01641.
12. D-Ribose 5-phosphate <=> D-Ribulose 5-phosphate. Reaction R01056.
13. From the product of step 11: D-Xylulose 5-phosphate <=> D-Ribulose 5-phosphate. Reaction R01529 (rpe), as in step 4 of reaction sequence 28.
14. D-Ribulose 5-phosphate <=> D-Ribulose 1,5-bisphosphate. Reaction R01523.

Reaction sequence 30 (genes listed for only part of it):
1. L-Glutamate <=> L-Glutamyl-tRNA(Glu). tRNA(Glu) + L-Glutamate + ATP <=> L-Glutamyl-tRNA(Glu) + Diphosphate + AMP (R05578, EC 6.1.1.17). Catalysed by glutamyl-tRNA synthetase: gltX (ABXR15_06215).
2. L-Glutamyl-tRNA(Glu) <=> (S)-4-Amino-5-oxopentanoate. Reaction R04109.
3. (S)-4-Amino-5-oxopentanoate <=> 5-Aminolevulinate. 5-Aminolevulinate <=> (S)-4-Amino-5-oxopentanoate (R02272, EC 5.4.3.8). Catalysed by glutamate-1-semialdehyde 2,1-aminomutase: hemL (ABXR15_10495).
4. 5-Aminolevulinate <=> Porphobilinogen. 2 5-Aminolevulinate <=> Porphobilinogen + 2 H2O (R00036, EC 4.2.1.24). Catalysed by porphobilinogen synthase: hemB (ABXR15_10605).
5. Porphobilinogen <=> Hydroxymethylbilane. 4 Porphobilinogen + H2O <=> Hydroxymethylbilane + 4 Ammonia (R00084, EC 2.5.1.61). Catalysed by hydroxymethylbilane synthase: hemC (ABXR15_10615), hemC (ABXR15_15030), hemC (ABXR15_18735).
6. Hydroxymethylbilane <=> Uroporphyrinogen III. Reaction R03165.
7. Uroporphyrinogen III <=> Coproporphyrinogen III. Uroporphyrinogen III <=> Coproporphyrinogen III + 4 CO2 (R03197, EC 4.1.1.37). Catalysed by uroporphyrinogen decarboxylase: hemE (ABXR15_04140).
8. Coproporphyrinogen III <=> Protoporphyrinogen IX. Reaction R03220 or R06895.
9. Protoporphyrinogen IX <=> Protoporphyrin. Protoporphyrinogen IX + 3 Oxygen <=> Protoporphyrin + 3 Hydrogen peroxide (R03222, EC 1.3.3.4). Catalysed by protoporphyrinogen/coproporphyrinogen III oxidase: hemG (ABXR15_04135).
10. Protoporphyrin <=> Heme. Reaction R00310.

Reaction sequence 31 (genes listed for only part of it):
1. L-Glutamyl-tRNA(Glu) <=> (S)-4-Amino-5-oxopentanoate. Reaction R04109.
2. (S)-4-Amino-5-oxopentanoate <=> 5-Aminolevulinate. Reaction R02272 (hemL), as in step 3 of reaction sequence 30.
3. 5-Aminolevulinate <=> Porphobilinogen. Reaction R00036 (hemB), as in step 4 of reaction sequence 30.
4. Porphobilinogen <=> Hydroxymethylbilane. Reaction R00084 (hemC), as in step 5 of reaction sequence 30.
5. Hydroxymethylbilane <=> Uroporphyrinogen III. Reaction R03165.
6. Uroporphyrinogen III <=> Precorrin 2. 2 S-Adenosyl-L-methionine + Uroporphyrinogen III <=> 2 S-Adenosyl-L-homocysteine + Precorrin 2 (R03194, EC 2.1.1.107). Catalysed by uroporphyrin-III C-methyltransferase / precorrin-2 dehydrogenase / sirohydrochlorin ferrochelatase: cobA (ABXR15_25235).
7. Precorrin 2 <=> Sirohydrochlorin. Precorrin 2 + NAD+ <=> Sirohydrochlorin + NADH + H+ (R03947, EC 1.3.1.76). Catalysed by uroporphyrin-III C-methyltransferase / precorrin-2 dehydrogenase / sirohydrochlorin ferrochelatase: cobA.
8. Sirohydrochlorin <=> Siroheme. Siroheme + 2 H+ <=> Fe2+ + Sirohydrochlorin (R02864, EC 4.99.1.4). Catalysed by uroporphyrin-III C-methyltransferase / precorrin-2 dehydrogenase / sirohydrochlorin ferrochelatase: cobA.

Reaction sequence 32 (genes listed for only part of it):
1. L-Glutamyl-tRNA(Glu) <=> (S)-4-Amino-5-oxopentanoate. Reaction R04109.
2. (S)-4-Amino-5-oxopentanoate <=> 5-Aminolevulinate. Reaction R02272 (hemL), as in step 3 of reaction sequence 30.
3. 5-Aminolevulinate <=> Porphobilinogen. Reaction R00036 (hemB), as in step 4 of reaction sequence 30.
4. Porphobilinogen <=> Hydroxymethylbilane. Reaction R00084 (hemC), as in step 5 of reaction sequence 30.
5. Hydroxymethylbilane <=> Uroporphyrinogen III. Reaction R03165.
6. Uroporphyrinogen III <=> Coproporphyrinogen III. Reaction R03197 (hemE), as in step 7 of reaction sequence 30.
7. Coproporphyrinogen III <=> Coproporphyrin III. Coproporphyrinogen III + 3 Oxygen <=> Coproporphyrin III + 3 Hydrogen peroxide (R04178, EC 1.3.3.15). Catalysed by protoporphyrinogen/coproporphyrinogen III oxidase: hemG.
8. Coproporphyrin III <=> Fe-coproporphyrin III. Reaction R11329.
9. Fe-coproporphyrin III <=> Heme. Fe-coproporphyrin III + 2 Hydrogen peroxide <=> Heme + 2 CO2 + 4 H2O (R11522, EC 1.3.98.5). Catalysed by hydrogen peroxide-dependent heme synthase: hemQ (ABXR15_04130).

Reaction sequence 33 (genes listed for only part of it):
1. Phosphoenolpyruvate + D-Erythrose 4-phosphate <=> 2-Dehydro-3-deoxy-D-arabino-heptonate 7-phosphate. Phosphoenolpyruvate + D-Erythrose 4-phosphate + H2O <=> 2-Dehydro-3-deoxy-D-arabino-heptonate 7-phosphate + Orthophosphate (R01826, EC 2.5.1.54). Catalysed by 3-deoxy-7-phosphoheptulonate synthase: ABXR15_21665.
2. 2-Dehydro-3-deoxy-D-arabino-heptonate 7-phosphate <=> 3-Dehydroquinate. 2-Dehydro-3-deoxy-D-arabino-heptonate 7-phosphate <=> 3-Dehydroquinate + Orthophosphate (R03083, EC 4.2.3.4). Catalysed by 3-dehydroquinate synthase: aroB (ABXR15_25580).
3. 3-Dehydroquinate <=> 3-Dehydroshikimate. 3-Dehydroquinate <=> 3-Dehydroshikimate + H2O (R03084, EC 4.2.1.10). Catalysed by 3-dehydroquinate dehydratase II: aroQ (ABXR15_25585).
4. 3-Dehydroshikimate <=> Shikimate. Reaction R02413.
5. Shikimate <=> Shikimate 3-phosphate. Reaction R02412.
6. Shikimate 3-phosphate <=> 5-O-(1-Carboxyvinyl)-3-phosphoshikimate. Phosphoenolpyruvate + Shikimate 3-phosphate <=> Orthophosphate + 5-O-(1-Carboxyvinyl)-3-phosphoshikimate (R03460, EC 2.5.1.19). Catalysed by 3-phosphoshikimate 1-carboxyvinyltransferase: aroA (ABXR15_07580).
7. 5-O-(1-Carboxyvinyl)-3-phosphoshikimate <=> Chorismate. 5-O-(1-Carboxyvinyl)-3-phosphoshikimate <=> Chorismate + Orthophosphate (R01714, EC 4.2.3.5). Catalysed by chorismate synthase: aroC (ABXR15_25570).

Reaction sequence 34 (genes listed for only part of it):
1. Uracil <=> 5,6-Dihydrouracil. Reaction R00978 or R00977.
2. 5,6-Dihydrouracil <=> 3-Ureidopropionate. 5,6-Dihydrouracil + H2O <=> 3-Ureidopropionate (R02269, EC 3.5.2.2). Catalysed by dihydropyrimidinase: hydA (ABXR15_03310).
3. 3-Ureidopropionate <=> beta-Alanine. 3-Ureidopropionate + H2O <=> beta-Alanine + CO2 + Ammonia (R00905, EC 3.5.1.6). Catalysed by beta-ureidopropionase / N-carbamoyl-L-amino-acid hydrolase: ABXR15_16960.
4. New starting compound: Thymine <=> (R)-5,6-Dihydrothymine. Reaction R01415 or R11026.
5. (R)-5,6-Dihydrothymine <=> (R)-3-Ureidoisobutyrate. (R)-5,6-Dihydrothymine + H2O <=> (R)-3-Ureidoisobutyrate (R03055, EC 3.5.2.2). Catalysed by dihydropyrimidinase: hydA.
6. (R)-3-Ureidoisobutyrate <=> (R)-3-Amino-2-methylpropanoate. (R)-3-Ureidoisobutyrate + H2O <=> (R)-3-Amino-2-methylpropanoate + CO2 + Ammonia (R04666, EC 3.5.1.6). Catalysed by beta-ureidopropionase / N-carbamoyl-L-amino-acid hydrolase: ABXR15_16960.

Reaction sequence 35 (genes listed for only part of it):
1. IMP <=> Xanthosine 5'-phosphate. Reaction R01130.
2. Xanthosine 5'-phosphate <=> GMP. ATP + Xanthosine 5'-phosphate + Ammonia <=> AMP + Diphosphate + GMP (R01230, EC 6.3.5.2). Catalysed by GMP synthase (glutamine-hydrolysing): guaA (ABXR15_09430). Alternatively: ATP + Xanthosine 5'-phosphate + L-Glutamine + H2O <=> AMP + Diphosphate + GMP + L-Glutamate (R01231, EC 6.3.5.2). Catalysed by GMP synthase (glutamine-hydrolysing): guaA.
3. GMP <=> GDP. ATP + GMP <=> ADP + GDP (R00332, EC 2.7.4.8). Catalysed by guanylate kinase: gmk (ABXR15_25660).
4. GDP <=> GTP. ATP + GDP <=> ADP + GTP (R00330, EC 2.7.4.6). Catalysed by nucleoside-diphosphate kinase: ndk.

Reaction sequence 36 (genes listed for only part of it):
1. ADP <=> dADP. Reaction R02017.
2. dADP <=> dATP. ATP + dADP <=> ADP + dATP (R01137, EC 2.7.4.6). Catalysed by nucleoside-diphosphate kinase: ndk.
3. New starting compound: GDP <=> dGDP. Reaction R02019.
4. dGDP <=> dGTP. ATP + dGDP <=> ADP + dGTP (R01857, EC 2.7.4.6). Catalysed by nucleoside-diphosphate kinase: ndk.
5. New starting compound: CDP <=> dCDP. Reaction R02024.
6. dCDP <=> dCTP. ATP + dCDP <=> ADP + dCTP (R02326, EC 2.7.4.6). Catalysed by nucleoside-diphosphate kinase: ndk.
7. New starting compound: UDP <=> dUDP. Reaction R02018.
8. dUDP <=> dUTP. Reaction R02331 (ndk), as in step 2 of reaction sequence 10.

Reaction sequence 37 (genes listed for only part of it):
1. D-Glucose 1-phosphate <=> ADP-glucose. Reaction R00948.
2. ADP-glucose <=> Amylose. Reaction R02421.
3. Amylose <=> Starch (R02110, EC 2.4.1.18). Catalysed by 1,4-alpha-glucan branching enzyme: glgB (ABXR15_06695).
4. Starch <=> Maltodextrin. Starch + n H2O <=> (n+1) Maltodextrin (R11261, EC 3.2.1.68). Catalysed by isoamylase: glgX (ABXR15_04025).
5. Maltodextrin <=> 1-alpha-D-[(1->4)-alpha-D-Glucosyl](n-1)-alpha-D-glucopyranoside (R01824, EC 5.4.99.15). Catalysed by (1->4)-alpha-D-glucan 1-alpha-D-glucosylmutase: treY (ABXR15_04030).
6. 1-alpha-D-[(1->4)-alpha-D-Glucosyl](n-1)-alpha-D-glucopyranoside <=> alpha,alpha-Trehalose. 1-alpha-D-[(1->4)-alpha-D-Glucosyl](n-1)-alpha-D-glucopyranoside + H2O <=> alpha,alpha-Trehalose + Maltodextrin (R11256, EC 3.2.1.141). Catalysed by maltooligosyltrehalose trehalohydrolase: treZ (ABXR15_04045).

Reaction sequence 38:
1. Chorismate <=> Prephenate (R01715, EC 5.4.99.5). Catalysed by chorismate mutase: ABXR15_22210; chorismate mutase: aroH (ABXR15_23420).
2. Prephenate <=> Phenylpyruvate. Prephenate <=> Phenylpyruvate + H2O + CO2 (R01373, EC 4.2.1.51). Catalysed by prephenate dehydratase: pheA (ABXR15_12850).
3. Phenylpyruvate <=> L-Phenylalanine. L-Phenylalanine + 2-Oxoglutarate <=> Phenylpyruvate + L-Glutamate (R00694, EC 2.6.1.1, 2.6.1.9). Catalysed by aspartate aminotransferase: ABXR15_10010; histidinol-phosphate aminotransferase: hisC, cobC.

Reaction sequence 39 (genes listed for only part of it):
1. UMP <=> UDP. ATP + UMP <=> ADP + UDP (R00158, EC 2.7.4.22). Catalysed by uridylate kinase: pyrH (ABXR15_05905).
2. UDP <=> UTP. ATP + UDP <=> ADP + UTP (R00156, EC 2.7.4.6). Catalysed by nucleoside-diphosphate kinase: ndk.
3. UTP <=> CTP. Reaction R00571 or R00573.
4. CTP <=> CDP. ATP + CDP <=> ADP + CTP (R00570, EC 2.7.4.6). Catalysed by nucleoside-diphosphate kinase: ndk.

Reaction sequence 40 (genes listed for only part of it):
1. L-Histidine <=> Urocanate. L-Histidine <=> Urocanate + Ammonia (R01168, EC 4.3.1.3). Catalysed by histidine ammonia-lyase: hutH (ABXR15_08865).
2. Urocanate <=> 4-Imidazolone-5-propanoate. 4-Imidazolone-5-propanoate <=> Urocanate + H2O (R02914, EC 4.2.1.49). Catalysed by urocanate hydratase: hutU (ABXR15_16955).
3. 4-Imidazolone-5-propanoate <=> N-Formimino-L-glutamate. 4-Imidazolone-5-propanoate + H2O <=> N-Formimino-L-glutamate (R02288, EC 3.5.2.7). Catalysed by imidazolonepropionase: hutI (ABXR15_16970).
4. N-Formimino-L-glutamate <=> N-Formyl-L-glutamate. Reaction R02286.
5. N-Formyl-L-glutamate <=> L-Glutamate. Reaction R00525.

Reaction sequence 41 (genes listed for only part of it):
1. L-Aspartate <=> Iminoaspartate. Reaction R00481 or R07410 or R07407.
2. Iminoaspartate <=> Quinolinate. Quinolinate + 2 H2O + Orthophosphate <=> Iminoaspartate + Glycerone phosphate (R04292, EC 2.5.1.72). Catalysed by quinolinate synthase: nadA (ABXR15_21450).
3. Quinolinate <=> Nicotinate D-ribonucleotide. Nicotinate D-ribonucleotide + Diphosphate + CO2 <=> Quinolinate + 5-Phospho-alpha-D-ribose 1-diphosphate (R03348, EC 2.4.2.19). Catalysed by nicotinate-nucleotide pyrophosphorylase (carboxylating): nadC (ABXR15_10880).
4. Nicotinate D-ribonucleotide <=> Deamino-NAD+. ATP + Nicotinate D-ribonucleotide <=> Diphosphate + Deamino-NAD+ (R03005, EC 2.7.7.18). Catalysed by nicotinate-nucleotide adenylyltransferase: nadD (ABXR15_19455).
5. Deamino-NAD+ <=> NAD+. Reaction R00189 or R00257.

Reaction sequence 42 (genes listed for only part of it):
1. Glycine + NAD+ <=> ADP-5-ethyl-4-methylthiazole-2-carboxylate. Reaction R12026.
2. ADP-5-ethyl-4-methylthiazole-2-carboxylate <=> 2-(2-Carboxy-4-methylthiazol-5-yl)ethyl phosphate. Reaction R10711.
3. New starting compound: Aminoimidazole ribotide <=> 4-Amino-2-methyl-5-(phosphooxymethyl)pyrimidine. Aminoimidazole ribotide + S-Adenosyl-L-methionine <=> 4-Amino-2-methyl-5-(phosphooxymethyl)pyrimidine + 5'-Deoxyadenosine + L-Methionine + Formate + CO (R03472, EC 4.1.99.17). Catalysed by phosphomethylpyrimidine synthase: thiC (ABXR15_13035).
4. 4-Amino-2-methyl-5-(phosphooxymethyl)pyrimidine <=> 4-Amino-5-hydroxymethyl-2-methylpyrimidine diphosphate. ATP + 4-Amino-2-methyl-5-(phosphooxymethyl)pyrimidine <=> ADP + 4-Amino-5-hydroxymethyl-2-methylpyrimidine diphosphate (R04509, EC 2.7.4.7). Catalysed by hydroxymethylpyrimidine/phosphomethylpyrimidine kinase: thiD (ABXR15_06130), thiD (ABXR15_22710).
5. 4-Amino-5-hydroxymethyl-2-methylpyrimidine diphosphate + 2-(2-Carboxy-4-methylthiazol-5-yl)ethyl phosphate <=> Thiamin monophosphate. 4-Amino-5-hydroxymethyl-2-methylpyrimidine diphosphate + 2-(2-Carboxy-4-methylthiazol-5-yl)ethyl phosphate <=> Thiamin monophosphate + Diphosphate + CO2 (R10712, EC 2.5.1.3). Catalysed by thiamine-phosphate pyrophosphorylase: thiE (ABXR15_21725).
6. Thiamin monophosphate <=> Thiamin diphosphate. Reaction R00617.

Reaction sequence 43 (genes listed for only part of it):
1. 5-(2-Hydroxyethyl)-4-methylthiazole <=> 4-Methyl-5-(2-phosphooxyethyl)thiazole. Reaction R04448.
2. New starting compound: 4-Amino-5-hydroxymethyl-2-methylpyrimidine <=> 4-Amino-2-methyl-5-(phosphooxymethyl)pyrimidine. ATP + 4-Amino-5-hydroxymethyl-2-methylpyrimidine <=> ADP + 4-Amino-2-methyl-5-(phosphooxymethyl)pyrimidine (R03471, EC 2.7.1.49). Catalysed by hydroxymethylpyrimidine/phosphomethylpyrimidine kinase: thiD.
3. 4-Amino-2-methyl-5-(phosphooxymethyl)pyrimidine <=> 4-Amino-5-hydroxymethyl-2-methylpyrimidine diphosphate. Reaction R04509 (thiD), as in step 4 of reaction sequence 42.
4. 4-Amino-5-hydroxymethyl-2-methylpyrimidine diphosphate + 4-Methyl-5-(2-phosphooxyethyl)thiazole <=> Thiamin monophosphate. 4-Amino-5-hydroxymethyl-2-methylpyrimidine diphosphate + 4-Methyl-5-(2-phosphooxyethyl)thiazole <=> Diphosphate + Thiamin monophosphate (R03223, EC 2.5.1.3). Catalysed by thiamine-phosphate pyrophosphorylase: thiE.

Reaction sequence 44 (genes listed for only part of it):
1. L-Methionine <=> S-Adenosyl-L-methionine. Orthophosphate + Diphosphate + S-Adenosyl-L-methionine <=> ATP + L-Methionine + H2O (R00177, EC 2.5.1.6). Catalysed by S-adenosylmethionine synthetase: metK (ABXR15_25675).
2. S-Adenosyl-L-methionine <=> S-Adenosyl-L-homocysteine. Reaction R04858.
3. S-Adenosyl-L-homocysteine <=> L-Homocysteine. S-Adenosyl-L-homocysteine + H2O <=> Adenosine + L-Homocysteine (R00192, EC 3.13.2.1). Catalysed by adenosylhomocysteinase: ahcY (ABXR15_17185).
4. L-Serine + L-Homocysteine <=> L-Cystathionine. Reaction R01290.

Reaction sequence 45 (genes listed for only part of it):
1. Phosphoenolpyruvate <=> Oxaloacetate. Orthophosphate + Oxaloacetate <=> H2O + Phosphoenolpyruvate + CO2 (R00345, EC 4.1.1.31). Catalysed by phosphoenolpyruvate carboxylase: ppc (ABXR15_16665).
2. Oxaloacetate <=> (S)-Malate. Reaction R00343.
3. (S)-Malate <=> Pyruvate + CO2. Reaction R00216.
4. Pyruvate <=> Phosphoenolpyruvate. ATP + Pyruvate + Orthophosphate <=> AMP + Phosphoenolpyruvate + Diphosphate (R00206, EC 2.7.9.1). Catalysed by pyruvate, orthophosphate dikinase: ppdK (ABXR15_19760).

Reaction sequence 46 (genes listed for only part of it):
1. Propanoyl-CoA <=> (S)-Methylmalonyl-CoA. Reaction R01859.
2. (S)-Methylmalonyl-CoA <=> (R)-Methylmalonyl-CoA. (R)-Methylmalonyl-CoA <=> (S)-Methylmalonyl-CoA (R02765, EC 5.1.99.1). Catalysed by methylmalonyl-CoA/ethylmalonyl-CoA epimerase: mce (ABXR15_06890).
3. (R)-Methylmalonyl-CoA <=> Succinyl-CoA (R00833, EC 5.4.99.2). Catalysed by methylmalonyl-CoA mutase: mutA (ABXR15_02350), scpA (ABXR15_02355).

Further reactions:
  (25R)-3alpha,7alpha,12alpha-Trihydroxy-5beta-cholestan-26-oyl-CoA <=> (25S)-3alpha,7alpha,12alpha-Trihydroxy-5beta-cholestan-26-oyl-CoA (R08734, EC 5.1.99.4). Catalysed by alpha-methylacyl-CoA racemase: ABXR15_02150.
  (25R)-3alpha,7alpha-Dihydroxy-5beta-cholestanoyl-CoA <=> (25S)-3alpha,7alpha-Dihydroxy-5beta-cholestanoyl-CoA (R08739, EC 5.1.99.4). Catalysed by alpha-methylacyl-CoA racemase: ABXR15_02150.
  3-Hydroxypropionyl-CoA <=> Propenoyl-CoA. 3-Hydroxypropionyl-CoA <=> Propenoyl-CoA + H2O (R03045, EC 4.2.1.17). Catalysed by enoyl-CoA hydratase: ABXR15_06625; 3-hydroxyacyl-CoA dehydrogenase / enoyl-CoA hydratase / 3-hydroxybutyryl-CoA epimerase: ABXR15_02135.
  Long-chain trans-2-enoyl-[acyl-carrier protein] => Long-chain acyl-[acyl-carrier protein]. Long-chain acyl-[acyl-carrier protein] + NAD+ <=> Long-chain trans-2-enoyl-[acyl-carrier protein] + NADH + H+ (R13261, EC 1.3.1.118). Catalysed by meromycolic acid enoyl-[acyl-carrier protein] reductase: fabI (ABXR15_23140).
  Very-long-chain trans-2-enoyl-[acyl-carrier protein] => Very-long-chain acyl-[acyl-carrier protein]. Very-long-chain acyl-[acyl-carrier protein] + NAD+ <=> Very-long-chain trans-2-enoyl-[acyl-carrier protein] + NADH + H+ (R13265, EC 1.3.1.118). Catalysed by meromycolic acid enoyl-[acyl-carrier protein] reductase: fabI.

This pathway is Metabolic pathways - Streptomyces phytohabitans.
KEGG pathway spih01100
